Thiomicrospira denitrificans ATCC 33889 SEED model (ModelSEED/ProjectNotebooks): genome-scale metabolic model of Sulfurimonas denitrificans DSM 1251
File Thiomicrospira denitrificans ATCC 33889.xml in the GitHub repository ModelSEED/ProjectNotebooks.

The model has 819 reactions, 862 metabolites and 459 genes. Metabolites by compartment: cytosol 773, extracellular 89.

Subsystems (reactions, genes):
- Reactions with no subsystem: 443, 231
- Exchange and demand reactions: 45, 0
- Fatty Acid Biosynthesis FASII: 33, 11
- Branched-Chain Amino Acid Biosynthesis: 14, 9
- Folate Biosynthesis: 12, 10
- De Novo Purine Biosynthesis: 12, 13
- Methionine Biosynthesis: 12, 11
- TCA Cycle: 12, 15
- Heme and Siroheme Biosynthesis: 12, 11
- pyrimidine conversions: 11, 4
- Histidine Biosynthesis: 9, 8
- Tryptophan synthesis: 9, 8
- Mevalonate Branch of Isoprenoid Biosynthesis: 9, 6
- Riboflavin, FMN and FAD metabolism: 8, 6
- Common Pathway For Synthesis of Aromatic Compounds (DAHP synthase to chorismate): 7, 8
- Arginine Biosynthesis: 7, 6
- Purine conversions: 7, 7
- Lysine Biosynthesis DAP Pathway: 7, 7
- Coenzyme A Biosynthesis: 7, 7
- KDO2-Lipid A biosynthesis: 6, 5
- Pterin biosynthesis: 6, 2
- NAD and NADP cofactor biosynthesis global: 6, 6
- Sialic Acid Metabolism: 5, 5
- Glutamine, Glutamate, Aspartate and Asparagine Biosynthesis: 5, 8
- Glycolysis and Gluconeogenesis: 5, 5
- Proline Synthesis: 5, 5
- LOS core oligosaccharide biosynthesis: 5, 4
- Pentose phosphate pathway: 4, 4
- Ubiquinone Biosynthesis: 4, 5
- Threonine and Homoserine Biosynthesis: 4, 4
- Polyamine Metabolism: 4, 4
- Pyridoxin (Vitamin B6) Biosynthesis: 4, 4
- Biotin biosynthesis: 4, 4
- Formaldehyde assimilation: Ribulose monophosphate pathway: 4, 3
- Isoprenoid Biosynthesis: 3, 2
- Serine Biosynthesis: 3, 3
- Mannose Metabolism: 3, 3
- Phenylalanine and Tyrosine Branches from Chorismate: 3, 1
- Inorganic Sulfur Assimilation: 3, 5
- Proline, 4-hydroxyproline uptake and utilization: 3, 1
- Inositol catabolism: 2, 1
- Alanine biosynthesis: 2, 2
- Coenzyme B12 biosynthesis: 2, 1
- Carotenoids: 2, 1
- Cobalamin synthesis: 2, 2
- Pyruvate metabolism I: anaplerotic reactions, PEP: 2, 4
- One-carbon metabolism by tetrahydropterines: 2, 2
- Methylcitrate cycle: 2, 1
- MLST: 2, 2
- Thiamin biosynthesis: 2, 2
- Protection from Reactive Oxygen Species: 2, 2
- Glycerol and Glycerol-3-phosphate Uptake and Utilization: 2, 1
- Methionine Salvage: 2, 2
- Fermentations: Mixed acid: 1, 1
- CMP-N-acetylneuraminate Biosynthesis: 1, 2
- Teichoic and lipoteichoic acids biosynthesis: 1, 1
- Isoleucine degradation: 1, 1
- Methicillin resistance in Staphylococci: 1, 1
- D-ribose utilization: 1, 1
- Arginine and Ornithine Degradation: 1, 1
- D-Tagatose and Galactitol Utilization: 1, 1
- Threonine anaerobic catabolism gene cluster: 1, 1
- N-linked Glycosylation in Bacteria: 1, 3
- Protein Acetylation and Deacetylation in Bacteria: 1, 1
- Di-Inositol-Phosphate biosynthesis: 1, 1
- Sucrose Metabolism: 1, 1
- Leucine Degradation and HMG-CoA Metabolism: 1, 1
- Phenylalanine synthesis: 1, 1
- Hexitol degradation: 1, 1
- Calvin-Benson cycle: 1, 1
- Serine-glyoxylate cycle: 1, 1
- Propanediol utilization: 1, 1
- Catechol branch of beta-ketoadipate pathway: 1, 1
- Menaquinone and Phylloquinone Biosynthesis: 1, 1
- Pyruvate:ferredoxin oxidoreductase: 1, 4
- Lipid A-Ara4N pathway ( Polymyxin resistance ): 1, 1
- tRNA processing: 1, 4
- Glu-tRNA(Gln) transamidation: 1, 1
- Terminal cytochrome C oxidases: 1, 6
- Chorismate Synthesis: 1, 1
- tRNA modification Archaea Henri: 1, 1

Biomass reaction Biomass: 40 H2O + 40 ATP + 3.5966e-06 NAD + 3.21316e-06 NADP + 3.11643e-06 CoA + 1.35281e-05 PPi + 3.04081e-06 FAD + 9.67867e-06 Pyridoxal phosphate + 5.9673e-06 S-Adenosyl-L-methionine + 6.88137e-06 AMP + 3.87777e-06 Heme + 4.329e-05 Mn2+ + 5.39898e-06 GDP + 3.663e-05 Zn2+ + 4.57875e-06 GTP + 7.39426e-06 CMP + 2.48016e-05 Sulfate + 4.96032e-06 CTP + 3.77929e-05 Cu2+ + 5.95238e-05 Ca2+ + 5.37461e-06 Tetrahydrofolate + 5.93754e-06 CDP + 6.80272e-05 Cl- + 2.6455e-05 Putrescine + 6.57722e-06 GMP + 4.03551e-05 Co2+ + 1.50789e-06 Calomide + 5.0551e-06 10-Formyltetrahydrofolate + 6.10501e-05 K+ + 6.33232e-06 Riboflavin + 9.92063e-05 Mg + 1.60875e-05 Spermidine + 5.20996e-06 5-Methyltetrahydrofolate + 2.62219e-06 Siroheme + 6.76407e-05 Bactoprenyl diphosphate + 4.2517e-05 Fe2+ + 4.2517e-05 fe3 + 0.025 DNA + 0.05 mRNA + 0.5 Protein + 6.66933e-06 ACP + 1.49844e-05 core oligosaccharide lipid A + 1.60875e-05 Phosphatidylglycerol dioctadecanoyl + 3.27955e-06 Ubiquinone-8 + 3.15338e-05 Peptidoglycan polymer (n subunits) + 1.66889e-05 Diisoheptadecanoylphosphatidylglycerol + 1.66889e-05 Dianteisoheptadecanoylphosphatidylglycerol + 8.54993e-06 Stearoylcardiolipin (B. subtilis) + 8.89047e-06 Isoheptadecanoylcardiolipin (B. subtilis) + 8.89047e-06 Anteisoheptadecanoylcardiolipin (B. subtilis) => 40 ADP + 40 Phosphate + 40 H+ + 1.50789e-06 Dimethylbenzimidazole + 1.50789e-06 Cobinamide + Biomass + 6.66933e-06 apo-ACP + 3.15338e-05 Peptidoglycan polymer (n-1 subunits)